Cysteine and methionine metabolism - Mesorhizobium sp. PAMC28654
KEGG pathway mesi00270
Organism: Mesorhizobium sp. PAMC28654 (Prokaryotes > Bacteria > Alphaproteobacteria > Mesorhizobium)
The steps and any description are KEGG's general ones. This genome's genes are matched to them by orthology.
Only part of this genome's gene assignments is listed here.
Class: Metabolism > Amino acid metabolism

Cysteine and methionine are sulfur-containing amino acids. Cysteine is synthesized from serine through different pathways in different organism groups. In bacteria and plants, cysteine is converted from serine (via acetylserine) by transfer of hydrogen sulfide. In animals, methionine-derived homocysteine is used as sulfur source and its condensation product with serine (cystathionine) is converted to cysteine. Cysteine is metabolized to pyruvate in multiple routes. Methionine is an essential amino acid, which animals cannot synthesize. In bacteria and plants, methionine is synthesized from aspartate. S-Adenosylmethionine (SAM), synthesized from methionine and ATP, is a methyl group donor in many important transfer reactions including DNA methylation for regulation of gene expression. SAM may also be used to regenerate methionine in the methionine salvage pathway.

Methionine degradation (module M00035, partly present)
1) L-Methionine => S-Adenosyl-L-methionine. Orthophosphate + Diphosphate + S-Adenosyl-L-methionine <=> ATP + L-Methionine + H2O (R00177, EC 2.5.1.6). Catalysed by S-adenosylmethionine synthetase: metK (LGH82_14495).
2) S-Adenosyl-L-methionine => S-Adenosyl-L-homocysteine. Reaction R04858.
3) S-Adenosyl-L-homocysteine => L-Homocysteine. S-Adenosyl-L-homocysteine + H2O <=> Adenosine + L-Homocysteine (R00192, EC 3.13.2.1). Catalysed by adenosylhomocysteinase: ahcY (LGH82_16905).
4) L-Serine + L-Homocysteine => L-Cystathionine. Reaction R01290.

Further reactions
- 5-Methylthio-D-ribose => S-Methyl-5-thio-D-ribose 1-phosphate. ATP + 5-Methylthio-D-ribose <=> ADP + S-Methyl-5-thio-D-ribose 1-phosphate (R04143, EC 2.7.1.100). Catalysed by 5-methylthioribose kinase: mtnK (LGH82_11905).
- 5'-Methylthioadenosine => S-Methyl-5-thio-D-ribose 1-phosphate. 5'-Methylthioadenosine + Orthophosphate <=> Adenine + S-Methyl-5-thio-D-ribose 1-phosphate (R01402, EC 2.4.2.28). Catalysed by purine-nucleoside/S-methyl-5'-thioadenosine phosphorylase / adenosine deaminase: pgeF (LGH82_26995).
- S-Methyl-5-thio-D-ribose 1-phosphate <=> S-Methyl-5-thio-D-ribulose 1-phosphate (R04420, EC 5.3.1.23). Catalysed by methylthioribose-1-phosphate isomerase: mtnA (LGH82_11910).
- 4-Phospho-L-aspartate => L-Aspartate 4-semialdehyde. L-Aspartate 4-semialdehyde + Orthophosphate + NADP+ <=> 4-Phospho-L-aspartate + NADPH + H+ (R02291, EC 1.2.1.11). Catalysed by aspartate-semialdehyde dehydrogenase: LGH82_20085.
- O-Succinyl-L-homoserine => L-Cystathionine. O-Succinyl-L-homoserine + L-Cysteine <=> L-Cystathionine + Succinate (R03260, EC 2.5.1.48). Catalysed by cystathionine gamma-synthase: metB (LGH82_03590).
- L-Cystathionine <=> L-Cysteine. L-Cystathionine + H2O <=> L-Cysteine + Ammonia + 2-Oxobutanoate (R01001, EC 4.4.1.1). Catalysed by cystathionine gamma-lyase: LGH82_32390.
- L-Serine <=> O-Acetyl-L-serine. L-Serine + Acetyl-CoA <=> O-Acetyl-L-serine + CoA (R00586, EC 2.3.1.30). Catalysed by serine O-acetyltransferase: cysE (LGH82_06725).
- O-Acetyl-L-homoserine => L-Homocysteine. O-Acetyl-L-homoserine + Thiosulfate + Thioredoxin + H+ <=> L-Homocysteine + Sulfite + Thioredoxin disulfide + Acetate (R02026). Catalysed by cystathionine gamma-synthase: metB.
- O-Acetyl-L-homoserine => L-Cystathionine. O-Acetyl-L-homoserine + L-Cysteine <=> L-Cystathionine + Acetate (R03217, EC 2.5.1.48). Catalysed by cystathionine gamma-synthase: metB.
- O-Succinyl-L-homoserine => 2-Oxobutanoate. O-Succinyl-L-homoserine + H2O <=> 2-Oxobutanoate + Succinate + Ammonia (R00999, EC 2.5.1.48). Catalysed by cystathionine gamma-synthase: metB.
- 2-Oxobutanoate <=> (S)-2-Aminobutanoate. (S)-2-Aminobutanoate + 2-Oxoglutarate <=> 2-Oxobutanoate + L-Glutamate (R10991, EC 2.6.1.42). Catalysed by branched-chain amino acid aminotransferase: LGH82_10215.
- O-Succinyl-L-homoserine => L-Homocysteine. O-Succinyl-L-homoserine + Hydrogen sulfide <=> L-Homocysteine + Succinate (R01288, EC 2.5.1.48). Catalysed by cystathionine gamma-synthase: metB.
- L-Cysteine <=> Pyruvate. L-Cysteine + H2O <=> Hydrogen sulfide + Pyruvate + Ammonia (R00782, EC 4.4.1.1). Catalysed by cystathionine gamma-lyase: LGH82_32390.
- Mercaptopyruvate => Pyruvate. Mercaptopyruvate + Thioredoxin <=> Hydrogen sulfide + Pyruvate + Thioredoxin disulfide (R03105, EC 2.8.1.2). Catalysed by thiosulfate/3-mercaptopyruvate sulfurtransferase: sseA (LGH82_03945).
- L-Cystine => Thiocysteine. L-Cystine + H2O <=> Pyruvate + Ammonia + Thiocysteine (R02408, EC 4.4.1.1). Catalysed by cystathionine gamma-lyase: LGH82_32390.
- 3-Phosphonooxypyruvate <=> 3-Phospho-D-glycerate. 3-Phospho-D-glycerate + NAD+ <=> 3-Phosphonooxypyruvate + NADH + H+ (R01513, EC 1.1.1.95). Catalysed by D-3-phosphoglycerate dehydrogenase / 2-oxoglutarate reductase: serA (LGH82_22190).
- (2R)-3-Sulfolactate <=> 3-Sulfopyruvate. (2R)-3-Sulfolactate + NAD+ <=> 3-Sulfopyruvate + NADH + H+ (R07136, EC 1.1.1.37). Catalysed by malate dehydrogenase: mdh (LGH82_20375).

Modules complete in this genome
- Cysteine biosynthesis, serine => cysteine (M00021)
